One subsystem of SRR9222464.asm1 (Gibbons-Lab/2021_microbiome_course_data), a genome-scale metabolic model of an organism or community that the file does not name: 14 reactions and 3 genes.
The model file names no subsystems; reactions are grouped by the subsystem or pathway that their identifiers have in BiGG, VMH, KEGG or MetaCyc, so a group may be only a fragment of its pathway.

1. Ampicilin  transport out via proton antiport TtgABC system  periplasmexternal
   Ampicillin [periplasm] + H+ [periplasm] → Ampicillin [extracellular space] + H+ [cytosol]
   Genes: k141_167_85 or k141_25_11

2. Chloramphenicol extrusion
   Chloramphenicol [cytosol] + H+ [periplasm] → Chloramphenicol [extracellular space] + H+ [cytosol]
   Genes: k141_167_85 or k141_25_11

3. Chloramphenicol extrusion via ABC system
   ATP [cytosol] + Chloramphenicol [cytosol] + H2O [cytosol] → ADP [cytosol] + Chloramphenicol [extracellular space] + H+ [cytosol] + Phosphate [cytosol]
   Genes: k141_131_210

4. Formaldehyde extrusion pump
   Formaldehyde [cytosol] + H+ [periplasm] → Formaldehyde [extracellular space] + H+ [cytosol]
   Genes: k141_25_11

5. Indole transport out via proton antiport  cytosolexternal
   H+ [periplasm] + Indole [cytosol] → H+ [cytosol] + Indole [extracellular space]
   Genes: k141_167_85 or k141_25_11

6. Indole transport out via proton antiport  periplasmexternal
   H+ [periplasm] + Indole [periplasm] → H+ [cytosol] + Indole [extracellular space]
   Genes: k141_167_85 or k141_25_11

7. M xylene  transport out via proton antiport  cytosolexternal
   H+ [periplasm] + M-Xylene [cytosol] → H+ [cytosol] + M-Xylene [extracellular space]
   Genes: k141_167_85 or k141_25_11

8. M xylene transport out via proton antiport  periplasmexternal
   H+ [periplasm] + M-Xylene [periplasm] → H+ [cytosol] + M-Xylene [extracellular space]
   Genes: k141_167_85 or k141_25_11

9. Phenylethanol extrusiont via ABC system
   ATP [cytosol] + H2O [cytosol] + Phenylethyl alcohol [cytosol] → ADP [cytosol] + H+ [cytosol] + Phenylethyl alcohol [extracellular space] + Phosphate [cytosol]
   Genes: k141_131_210

10. P xylene  transport out via proton antiport  cytosolexternal
   H+ [periplasm] + P-methyltoluene [cytosol] → H+ [cytosol] + P-methyltoluene [extracellular space]
   Genes: k141_167_85 or k141_25_11

11. P xylene transport out via proton antiport  periplasmexternal
   H+ [periplasm] + P-methyltoluene [periplasm] → H+ [cytosol] + P-methyltoluene [extracellular space]
   Genes: k141_167_85 or k141_25_11

12. Toluene  transport out via proton antiport  cytosolexternal
   H+ [periplasm] + Toluene [cytosol] → H+ [cytosol] + Toluene [extracellular space]
   Genes: k141_167_85 or k141_25_11

13. Toluene transport out via proton antiport  periplasmexternal
   H+ [periplasm] + Toluene [periplasm] → H+ [cytosol] + Toluene [extracellular space]
   Genes: k141_167_85 or k141_25_11

14. Tetracycline transport via TtgABC  system
   H+ [periplasm] + Tetracycline [cytosol] → H+ [cytosol] + Tetracycline [extracellular space]
   Genes: k141_167_85 or k141_25_11

Subsystem: Transport, solvent extrusion